Organism: Caenorhabditis elegans
Category: Metabolic

Description:
A triglyceride (TG, triacylglycerol, TAG, or triacylglyceride) is an ester derived from glycerol and three fatty acids. Triglycerides are the main constituents of body fat in humans and other animals, as well as vegetable fat (Wikipedia). De novo biosynthesis of triglycerides is also known as the phosphatidic acid pathway. All membrane-localized enzymes are coloured dark green in the image. First, dihydroxyacetone phosphate (or glycerone phosphate) from glycolysis is used by the cytoplasmic enzyme glycerol-3-phosphate dehydrogenase [NAD(+)] to synthesize sn-glycerol 3-phosphate. Second, the mitochondrial outer membrane enzyme glycerol-3-phosphate acyltransferase esterifies an acyl-group to the sn-1 position of sn-glycerol 3-phosphate to form 1-acyl-sn-glycerol 3-phosphate (lysophosphatidic acid or LPA). The next three steps are localized to the endoplasmic reticulum membrane. The enzyme 1-acyl-sn-glycerol-3-phosphate acyltransferase converts LPA into phosphatidic acid (1,2-diacyl-sn-glycerol 3-phosphate) by esterifying an acyl-group to the sn-2 position of the glycerol backbone. Next, phosphatidate phosphatase catalyzes the conversion of phosphatidic acid into diacylglycerol. Last, the enzyme diacylglycerol O-acyltransferase synthesizes triacylglycerol from diacylglycerol and a fatty acyl-CoA.

Reactions:
1. NADH + Dihydroxyacetone phosphate + Hydrogen Ion => NAD + Glycerol 3-phosphate; catalyst: Glycerol-3-phosphate dehydrogenase [NAD(+)], cytoplasmic (gpdh-2)
2. Meadoyl-CoA + Glycerol 3-phosphate => Coenzyme A + LPA(20:3(5Z,8Z,11Z)/0:0); catalyst: Probable glycerol-3-phosphate acyltransferase, mitochondrial (acl-6)
3. Transport: LPA(20:3(5Z,8Z,11Z)/0:0) [Mitochondrial Outer Membrane] => LPA(20:3(5Z,8Z,11Z)/0:0) [Endoplasmic Reticulum Membrane]
4. LPA(20:3(5Z,8Z,11Z)/0:0) + Eicosatetraenoyl-CoA => Coenzyme A + PA(20:3(5Z,8Z,11Z)/20:4(8Z,11Z,14Z,17Z)); catalyst: Putative 1-acyl-sn-glycerol-3-phosphate acyltransferase acl-1 (acl-1)
5. Water + PA(20:3(5Z,8Z,11Z)/20:4(8Z,11Z,14Z,17Z)) => DG(20:3(5Z,8Z,11Z)/20:4(8Z,11Z,14Z,17Z)/0:0) + Phosphate; catalyst: LiPIN (Mammalian lipodystrophy associated) homolog (lpin-1)
6. DG(20:3(5Z,8Z,11Z)/20:4(8Z,11Z,14Z,17Z)/0:0) + Eicosatetraenoyl-CoA => Coenzyme A + TG(20:3(5Z,8Z,11Z)/20:4(8Z,11Z,14Z,17Z)/20:4(8Z,11Z,14Z,17Z)); catalyst: O-acyltransferase (mboa-2)

Linked pathways:
Glycolysis via Dihydroxyacetone phosphate

Proteins:
Probable glycerol-3-phosphate dehydrogenase 2 (gpdh-2, P34517); O-acyltransferase (mboa-2, Q9NCE1); LiPIN (Mammalian lipodystrophy associated) homolog (lpin-1, Q9XXT5); Putative 1-acyl-sn-glycerol-3-phosphate acyltransferase acl-1 (acl-1, Q93841); Probable glycerol-3-phosphate acyltransferase, mitochondrial (acl-6, Q22949)

Metabolites:
Coenzyme A; DG(20:3(5Z,8Z,11Z)/20:4(8Z,11Z,14Z,17Z)/0:0); Dihydroxyacetone phosphate; Eicosatetraenoyl-CoA; Glycerol 3-phosphate; Hydrogen Ion; LPA(20:3(5Z,8Z,11Z)/0:0); Meadoyl-CoA; NAD; NADH; PA(20:3(5Z,8Z,11Z)/20:4(8Z,11Z,14Z,17Z)); Phosphate; TG(20:3(5Z,8Z,11Z)/20:4(8Z,11Z,14Z,17Z)/20:4(8Z,11Z,14Z,17Z)); Water

Pathway: De Novo Triacylglycerol Biosynthesis TG(20:3(5Z,8Z,11Z)/20:4(8Z,11Z,14Z,17Z)/20:4(8Z,11Z,14Z,17Z)) (SMP0086381, PW087400)